AGORA2 Lactobacillus rhamnosus ATCC 8530: Alanine and aspartate metabolism
Organism: Lactobacillus rhamnosus ATCC 8530
8 reactions and 11 genes.
Reactions are grouped by the subsystem they have in other AGORA2 strains.

1. Alanine Racemase, EC 5.1.1.1
   L-alanine <-> D-alanine  (cytoplasm)
   Genes: 1088720.3.2461.peg

2. D-alanine--D-alanine ligase (EC 6.3.2.4)
   2 D-alanine + ATP -> ADP + D-Alanyl-D-alanine + H+ + phosphate  (cytoplasm)

3. N-Acetyl-L-Aspartate Amidohydrolase, EC 3.5.1.15
   N-acetyl-L-aspartate(2-) + H2O -> Acetate + L-aspartate  (cytoplasm)
   Genes: LRHK_RS12920

4. Argininosuccinate Synthase, EC 6.3.4.5
   L-aspartate + ATP + L-citrulline -> AMP + N(omega)-(L-Arginino)succinate + H+ + Diphosphate  (cytoplasm)
   Genes: 1088720.3.2822_23.peg

5. Argininosuccinate Lyase, EC 4.3.2.1
   N(omega)-(L-Arginino)succinate <-> L-arginine + Fumarate  (cytoplasm)
   Genes: 1088720.3.1063_25.peg or 1088720.3.2823_26.peg

6. Asparagine Synthase (Glutamine-Hydrolysing), EC 6.3.5.4
   L-aspartate + ATP + L-glutamine + H2O -> AMP + L-asparagine + L-glutamate + H+ + Diphosphate  (cytoplasm)
   Genes: 1088720.3.2094_11.peg or 1088720.3.2527_11.peg

7. L-Asparagine Amidohydrolase / Cyanoamino Acid Metabolism / Nitrogen Metabolism Ec:3.5.1.1 Ec:3.5.1.38
   L-asparagine + H2O -> L-aspartate + Ammonium  (cytoplasm)
   Genes: 1088720.3.2169_15.peg

8. Aspartate Transaminase, EC 2.6.1.1
   2-Oxoglutarate + L-aspartate <-> L-glutamate + Oxaloacetate  (cytoplasm)
   Genes: 1088720.3.1432.peg or 1088720.3.2649.peg or 1088720.3.336.peg

Genes: 1088720.3.2461.peg, 1088720.3.1063_25.peg, 1088720.3.2823_26.peg, 1088720.3.2822_23.peg, 1088720.3.2094_11.peg, 1088720.3.2527_11.peg, 1088720.3.1432.peg, 1088720.3.2649.peg, 1088720.3.336.peg, LRHK_RS12920, 1088720.3.2169_15.peg